One subsystem of 2702.509 (emmamglass/bacterialvaginosis_interactions), a genome-scale metabolic model of Gardnerella vaginalis: 12 reactions and 7 genes.
The model file names no subsystems; reactions are grouped by the subsystem or pathway that their identifiers have in BiGG, VMH, KEGG or MetaCyc, so a group may be only a fragment of its pathway.
Identifiers like gvg:HMPREF0421_20443 are KEGG genes, often of other species, which seem to stand in for this genome's matching genes.

1. Dihydroneopterin Aldolase, EC 4.1.2.25
   Dihydroneopterin <=> Glycolaldehyde + 6-hydroxymethyl dihydropterin  (cytosol)
   Genes: gvg:HMPREF0421_20443

2. 2-amino-4-hydroxy-6-hydroxymethyldihydropteridine diphosphokinase, EC 2.7.6.3
   6-hydroxymethyl dihydropterin + ATP <=> 2-Amino-4-hydroxy-6-hydroxymethyl-7-8-dihydropteridinediphosphate + AMP + 2 H+  (cytosol)
   Genes: gvg:HMPREF0421_20443 or gva:HMPREF0424_0664

3. (2-amino-4-hydroxy-7,8-dihydropteridin-6-yl)methyl-diphosphate:4-aminobenzoate 2-amino-4-hydroxydihydropteridine-6-methenyltransferase, EC 2.5.1.15
   ABEE + 2-Amino-4-hydroxy-6-hydroxymethyl-7-8-dihydropteridinediphosphate => PPi + Dihydropteroate  (cytosol)
   Genes: gva:HMPREF0424_0665

4. 7,8-dihydrofolate synthetase, EC 6.3.2.12, 6.3.2.17
   Dihydropteroate + ATP + L-Glutamate => Dihydrofolate + ADP + Phosphate + H+  (cytosol)
   Genes: gva:HMPREF0424_0464

5. 2-Amino-4-hydroxy-6-hydroxymethyl-7,8-dihydropteridine:4-, EC 2.5.1.15
   ABEE + 6-hydroxymethyl dihydropterin <=> H2O + Dihydropteroate  (cytosol)
   Genes: gva:HMPREF0424_0665

6. Aminodeoxychorismate Synthase, EC 2.6.1.85
   Chorismate + L-Glutamine <=> ADC + L-Glutamate  (cytosol)
   Genes: roa:Pd630_LPD03332

7. 4-amino-4-deoxychorismate pyruvate-lyase, EC 4.1.3.38
   ADC => Pyruvate + H+ + ABEE  (cytosol)

8. Molybdenum Cofactor Biosynthesis Protein 1, EC 4.1.99.18
   H2O + GTP => 8-amino-2,12,12-trihydroxy-4,4a,5a,6,9,10,11,11a,12,12a-decahydro-[1,3,2]dioxaphosphinino[4',5':5,6]pyrano[3,2-g]pteridine 2-oxide + PPi + H+  (cytosol)
   Genes: mtuh:I917_06110

9. Gtp 8,9-Hydrolase, EC 3.5.4.16
   H2O + GTP => Formamidopyrimidine nucleoside triphosphate + H+  (cytosol)
   Genes: fhw:RN87_10640

10. Formamidopyrimidine Nucleoside Triphosphate Amidohydrolase, EC 3.5.4.16
   H2O + Formamidopyrimidine nucleoside triphosphate <=> 2,5-Diaminopyrimidine nucleoside triphosphate + Formate + H+  (cytosol)
   Genes: fhw:RN87_10640

11. 2,5-Diaminopyrimidine Nucleoside Triphosphate Mutase, EC 3.5.4.16
   2,5-Diaminopyrimidine nucleoside triphosphate <=> 2,5-Diamino-6-(5'-triphosphoryl-3',4'-trihydroxy-2'-oxopentyl)- amino-4-oxopyrimidine  (cytosol)
   Genes: fhw:RN87_10640

12. 2-Amino-4-Hydroxy-6-(Erythro-1,2,3-Trihydroxypropyl) Dihydropteridine Triphosphate Hydrolase, EC 3.5.4.16
   2,5-Diamino-6-(5'-triphosphoryl-3',4'-trihydroxy-2'-oxopentyl)- amino-4-oxopyrimidine => 7,8-Dihydroneopterin 3'-triphosphate + H2O  (cytosol)
   Genes: fhw:RN87_10640

Genes: gva:HMPREF0424_0464, gvg:HMPREF0421_20443, gva:HMPREF0424_0664, roa:Pd630_LPD03332, gva:HMPREF0424_0665, mtuh:I917_06110, fhw:RN87_10640

Subsystem: Folate biosynthesis